Transport, peroxisomal in Homo sapiens
Subsystem of naiveB_SpecificModel_IMAT (HelikarLab/COMO), a genome-scale metabolic model of Homo sapiens. It holds 47 reactions and 7 genes.

1. ADP Transporter, Peroxisomal
   ADP [cytosol] <=> ADP [peroxisome]
   Note: most likely NOT physiological - detailed information about the peroxisomal transporters has not yet been achieved - this transport is most likely dependent on a concomitant energy consuming reaction (human ABC peroxisomal transporters: PEX family - check in future for new research articles describing biochemistry and stoichiometry) NJ

2. Akg Transporter, Peroxisome
   2-Oxoglutarate [cytosol] <=> 2-Oxoglutarate [peroxisome]
   Note: unknown mechanism NJ

3. Active Transport
   2-Oxoglutarate [cytosol] + Isocitric Acid [peroxisome] <=> 2-Oxoglutarate [peroxisome] + Isocitric Acid [cytosol]
   Evidence: PMID 14598172, 16919238, 17173541, 18406340, 8132483

4. Mitochondrial Carrier (Mc) Tcdb:2.A.29.7.2
   2-Oxoglutarate [cytosol] + Isocitric Acid [mitochondrion] <=> 2-Oxoglutarate [mitochondrion] + Isocitric Acid [cytosol]
   Genes: SLC25A1
   Evidence: PMID 14598172, 16919238, 17173541, 18406340, 8132483

5. HMR_6986
   Isocitric Acid [cytosol] <=> Isocitric Acid [peroxisome]

6. AMP Transporter, Peroxisome
   AMP [cytosol] <=> AMP [peroxisome]
   Note: "diffusion" NJ

7. ATP Transporter, Peroxisomal
   ATP [cytosol] <=> ATP [peroxisome]
   Note: most likely NOT physiological - detailed information about the peroxisomal transporters has not yet been achieved - this transport is most likely dependent on a concomitant energy consuming reaction (human ABC peroxisomal transporters: PEX family - check in future for new research articles describing biochemistry and stoichiometry) NJ

8. CO2 Peroxisomal Transport
   CO2 [cytosol] <=> CO2 [peroxisome]

9. Transport of Coenzyme A, Peroxisome
   CoA [cytosol] <=> CoA [peroxisome]

10. Carnitine Transport Peroxisome to Mitochondria
   4,8-Dimethylnonanoyl Carnitine [peroxisome] <=> 4,8-Dimethylnonanoyl Carnitine [mitochondrion]
   Evidence: PMID 12814641, 15464416
   Note: mechanism not currently elucidated NJ

11. Lipid, Flip-Flop Intracellular Transport
   Farnesyl Diphosphate [peroxisome] <=> Farnesyl Diphosphate [cytosol]
   Evidence: PMID 12840657, 14713247, 12121718
   Note: cholesterol precursor, transport by "diffusion" -> actually beleived to be flip-flop mechanism (PMID: 12840657). See also Krisans (PMID: 14713247, PMID: 12121718) for synthesis of cholesterol pathway (why FRDP needs to be transported between ER and peroxisome) NJ

12. Lipid, Flip-Flop Intracellular Transport
   Farnesyl Diphosphate [peroxisome] <=> Farnesyl Diphosphate [endoplasmic reticulum]
   Evidence: PMID 12840657, 14713247, 12121718
   Note: cholesterol precursor, transport by "diffusion" -> actually beleived to be flip-flop mechanism (PMID: 12840657). See also Krisans (PMID: 14713247, PMID: 12121718) for synthesis of cholesterol pathway (why FRDP needs to be transported between ER and peroxisome) NJ

13. H2O Transport, Peroxisomal
   H2O [cytosol] <=> H2O [peroxisome]

14. Hydroxymethylglutaryl Coenzyme A Reversible Peroxisomal Transport
   Hydroxymethylglutaryl Coenzyme A [cytosol] <=> Hydroxymethylglutaryl Coenzyme A [peroxisome]
   Evidence: PMID 14713247

15. Hydroxypyruate Transport, Peroxisomal
   3-Hydroxypyruvate [cytosol] <=> 3-Hydroxypyruvate [peroxisome]
   Evidence: PMID 12185464

16. H Transporter, Peroxisome
   H+ [cytosol] <=> H+ [peroxisome]

17. NADH Transporter, Peroxisome
   NADH [cytosol] => NADH [peroxisome]
   Note: diffusion - but unidirectional uptake into ER (to avoid loops w/ NAD/NADP) NJ

18. Sodium Transport via Diffusion (Perioxisome)
   Sodium [cytosol] <=> Sodium [peroxisome]

19. Fatty Acid Intracellular Transport
   Octanoyl Coenzyme A (N-C8:0 Coenzyme A) [cytosol] <=> Octanoyl Coenzyme A (N-C8:0 Coenzyme A) [peroxisome]
   Note: interaction between peroxisomes and ER (some enzymes on the outer membrane) NJ

20. Fatty Acid Intracellular Transport
   Palmitoyl Coenzyme A (N-C16:0 Coenzyme A) [cytosol] <=> Palmitoyl Coenzyme A (N-C16:0 Coenzyme A) [peroxisome]
   Note: interaction between peroxisomes and ER (some enzymes on the outer membrane) NJ

21. Transport of Pristanal, Peroxisomal
   Pristanal [peroxisome] <=> Pristanal [cytosol]
   Evidence: PMID 11591435
   Note: Mechanism not known, see PMID 11591435 for justification. NJ

22. Transport of Pristanic Acid, Peroxisomal
   Pristanic Acid [peroxisome] <=> Pristanic Acid [cytosol]
   Evidence: PMID 11591435
   Note: Mechanism not known, see PMID 11591435 for justification. NJ

23. Sterol Carrier Protein 2
   4,8 Dimethylnonanoyl Coenzyme A [cytosol] <=> 4,8 Dimethylnonanoyl Coenzyme A [peroxisome]
   Genes: SCP2
   Evidence: PMID 1703300
   Note: intracellular transport, mechanism details not presently known NJ

24. L-Serine Transport, Peroxisomal
   L-Serine [cytosol] <=> L-Serine [peroxisome]
   Evidence: PMID 10347152

25. Neurotransmitter:Sodium Symporter (Nss) Tcdb:2.A.22.3.3
   Taurine [cytosol] => Taurine [peroxisome]
   Genes: SLC6A6
   Evidence: PMID 11023036, 12739169, 12856180, 12883891, 1554704, 18021224, 4553030, 793184, 8725559, 8781017

26. Mct 1 Transport Reaction
   (R)-Mevalonate [cytosol] <=> (R)-Mevalonate [peroxisome]
   Genes: SLC16A1
   Evidence: PMID 17180682

27. Cot Facilitated Diffusion
   L-Carnitine [cytosol] + Octanoyl Carnitine [peroxisome] => L-Carnitine [peroxisome] + Octanoyl Carnitine [cytosol]
   Genes: CROT
   Evidence: PMID 14598172, 1735445, 18406340, 1988962, 2351134, 2355017, 6361812, 7892212, 8132483

28. Facilitated Diffusion
   L-Carnitine [cytosol] + L-Palmitoylcarnitine [peroxisome] <=> L-Palmitoylcarnitine [cytosol] + L-Carnitine [peroxisome]
   Evidence: PMID 14598172, 1735445, 18406340, 1988962, 2351134, 2355017, 6361812, 7892212, 8132483

29. Esterification of Of Hexanoylcoa for Transport into Cytosol
   L-Carnitine + Hexanoyl Coenzyme A (N-C6:0Coenzyme A) <=> CoA + Hexanoyl Carnitine  (peroxisome)
   Genes: CROT

30. Transport of Hexanoylcarnitine into Cytosol
   Hexanoyl Carnitine [peroxisome] <=> Hexanoyl Carnitine [cytosol]
   Genes: SLC25A20
   Note: short and medium chain acylcarnitines are also freely permeable accros the membrane.

31. Reversible Transport of L-Carnitine in Peroxisome
   L-Carnitine [cytosol] <=> L-Carnitine [peroxisome]
   Note: added during gap filling.

32. Major Facilitator (Mfs) Tcdb:2.A.1.13.1
   H+ [peroxisome] + (S)-Lactate [peroxisome] <=> H+ [cytosol] + (S)-Lactate [cytosol]
   Genes: SLC16A1
   Evidence: PMID 12739169, 18305372

33. Transport of Acetylcarnitine from Peroxisomes to Cytosol
   O-Acetylcarnitine [peroxisome] <=> O-Acetylcarnitine [cytosol]
   Genes: SLC25A20

34. Transport of Dimethylnonanoylcarnitine from Peroxisomes to Cytosol
   4,8-Dimethylnonanoyl Carnitine [peroxisome] <=> 4,8-Dimethylnonanoyl Carnitine [cytosol]
   Genes: SLC25A20
   Note: mentioned in recon1 as SCP22x. CACT activity has been reported in peroxisomes and they mediate transfer of acylcarnitine from peroxisomes to cytosol and then furher uptake into mitochondria.CACT are concentration dependant,uniport transporters acting in ping-pong mechanism. Synonym is CACT

35. Lactate Transport
   (S)-Lactate [peroxisome] => (S)-Lactate [cytosol]
   Note: for regeneration of nad in peroxisomes, for providing nad to the beta oxidation

36. Transport Reaction for Malate
   (S)-Malate [peroxisome] <=> (S)-Malate [cytosol]
   Evidence: PMID 17173541
   Note: added during gap-filling, no evidence for such a reaction. only assumed.

37. Transport of NAD into Peroxisome
   NAD+ [cytosol] <=> NAD+ [peroxisome]

38. Transport of Hexanoate, Peroxisome
   Hexanoyl Coenzyme A (N-C6:0Coenzyme A) [peroxisome] <=> Hexanoyl Coenzyme A (N-C6:0Coenzyme A) [cytosol]

39. HMR 1104
   Leukotriene B4 [cytosol] <=> Leukotriene B4 [peroxisome]

40. HMR 1135
   W-Carboxy Leukotriene B4 [cytosol] <=> W-Carboxy Leukotriene B4 [peroxisome]

41. HMR 1242
   20-COOH-10,11-Dihydro-Leukotriene B4 [cytosol] <=> 20-COOH-10,11-Dihydro-Leukotriene B4 [peroxisome]

42. HMR 1283
   10,11-Dihydro-12-Epi-Leukotriene B4 [cytosol] <=> 10,11-Dihydro-12-Epi-Leukotriene B4 [peroxisome]

43. HMR 3106
   Acetyl Coenzyme A [cytosol] <=> Acetyl Coenzyme A [peroxisome]

44. HMR 4790
   L-Alanine [cytosol] <=> L-Alanine [peroxisome]
   Genes: 8041

45. Oxaloacetate transport, glycosomal
   Oxaloacetate [peroxisome] <=> Oxaloacetate [cytosol]

46. Transport of Ornithine, Peroxisomal
   H+ [cytosol] + D-Ornithine [peroxisome] <=> H+ [peroxisome] + D-Ornithine [cytosol]
   Evidence: PMID 12807890
   Note: Two isoforms of the human ornithine carrier, ORC1 and ORC2, have been identified by overexpression of the proteins in bacteria and by study of the transport properties of the purified proteins reconstituted into liposomes. Both transport L-isomers of ornithine, lysine, arginine, and citrulline by exchange and by unidirectional mechanisms, and they are inactivated by the same inhibitors. ORC2 has a broader specificity than ORC1, and L- and D-histidine, L-homoarginine, and D-isomers of ornithine, lysine, and ornithine are all substrates. Both proteins are expressed in a wide range of human tissu

47. HMR 9179
   D-Ornithine [cytosol] <=> D-Ornithine [peroxisome]